A KEGG organism pathway
Organism: Desulfosporosinus acidiphilus (Prokaryotes > Bacteria > Clostridia > Desulfosporosinus) (part 1 of 7)
The steps and any description are KEGG's general ones. This genome's genes are matched to them by orthology.

Reaction sequence 1:
Step 1: Acetyl-[acyl-carrier protein] + Malonyl-[acyl-carrier protein] <=> Acetoacetyl-[acp]. Acetyl-[acyl-carrier protein] + Malonyl-[acyl-carrier protein] <=> Acetoacetyl-[acp] + CO2 + Acyl-carrier protein (R04355, EC 2.3.1.179). Catalysed by 3-oxoacyl-[acyl-carrier-protein] synthase II: Desaci_3652.
Step 2: Acetoacetyl-[acp] <=> (3R)-3-Hydroxybutanoyl-[acyl-carrier protein]. (3R)-3-Hydroxybutanoyl-[acyl-carrier protein] + NADP+ <=> Acetoacetyl-[acp] + NADPH + H+ (R04533, EC 1.1.1.100). Catalysed by 3-oxoacyl-[acyl-carrier protein] reductase: Desaci_2370, Desaci_2606, Desaci_2711, Desaci_2719, Desaci_3655.
Step 3: (3R)-3-Hydroxybutanoyl-[acyl-carrier protein] <=> But-2-enoyl-[acyl-carrier protein]. (3R)-3-Hydroxybutanoyl-[acyl-carrier protein] <=> But-2-enoyl-[acyl-carrier protein] + H2O (R04428, EC 4.2.1.59). Catalysed by 3-hydroxyacyl-[acyl-carrier-protein] dehydratase: Desaci_4615.
Step 4: But-2-enoyl-[acyl-carrier protein] <=> Butyryl-[acp]. Butyryl-[acp] + NAD+ <=> But-2-enoyl-[acyl-carrier protein] + NADH + H+ (R04429, EC 1.3.1.9). Catalysed by enoyl-[acyl-carrier protein] reductase II: Desaci_3657.
Step 5: Butyryl-[acp] + Malonyl-[acyl-carrier protein] <=> 3-Oxohexanoyl-[acp]. Butyryl-[acp] + Malonyl-[acyl-carrier protein] <=> 3-Oxohexanoyl-[acp] + CO2 + Acyl-carrier protein (R04952, EC 2.3.1.179). Catalysed by 3-oxoacyl-[acyl-carrier-protein] synthase II: Desaci_3652.
Step 6: 3-Oxohexanoyl-[acp] <=> (3R)-3-Hydroxyhexanoyl-[acyl-carrier protein]. (3R)-3-Hydroxyhexanoyl-[acyl-carrier protein] + NADP+ <=> 3-Oxohexanoyl-[acp] + NADPH + H+ (R04953, EC 1.1.1.100). Catalysed by 3-oxoacyl-[acyl-carrier protein] reductase: Desaci_2370, Desaci_2606, Desaci_2711, Desaci_2719, Desaci_3655.
Step 7: (3R)-3-Hydroxyhexanoyl-[acyl-carrier protein] <=> trans-Hex-2-enoyl-[acp]. (3R)-3-Hydroxyhexanoyl-[acyl-carrier protein] <=> trans-Hex-2-enoyl-[acp] + H2O (R04954, EC 4.2.1.59). Catalysed by 3-hydroxyacyl-[acyl-carrier-protein] dehydratase: Desaci_4615.
Step 8: trans-Hex-2-enoyl-[acp] <=> Hexanoyl-[acp]. Hexanoyl-[acp] + NAD+ <=> trans-Hex-2-enoyl-[acp] + NADH + H+ (R04955, EC 1.3.1.9). Catalysed by enoyl-[acyl-carrier protein] reductase II: Desaci_3657.
Step 9: Hexanoyl-[acp] + Malonyl-[acyl-carrier protein] <=> 3-Oxooctanoyl-[acp]. Hexanoyl-[acp] + Malonyl-[acyl-carrier protein] <=> 3-Oxooctanoyl-[acp] + CO2 + Acyl-carrier protein (R04957, EC 2.3.1.179). Catalysed by 3-oxoacyl-[acyl-carrier-protein] synthase II: Desaci_3652.
Step 10: 3-Oxooctanoyl-[acp] <=> (3R)-3-Hydroxyoctanoyl-[acyl-carrier protein]. (3R)-3-Hydroxyoctanoyl-[acyl-carrier protein] + NADP+ <=> 3-Oxooctanoyl-[acp] + NADPH + H+ (R04536, EC 1.1.1.100). Catalysed by 3-oxoacyl-[acyl-carrier protein] reductase: Desaci_2370, Desaci_2606, Desaci_2711, Desaci_2719, Desaci_3655.
Step 11: (3R)-3-Hydroxyoctanoyl-[acyl-carrier protein] <=> trans-Oct-2-enoyl-[acp]. (3R)-3-Hydroxyoctanoyl-[acyl-carrier protein] <=> trans-Oct-2-enoyl-[acp] + H2O (R04537, EC 4.2.1.59). Catalysed by 3-hydroxyacyl-[acyl-carrier-protein] dehydratase: Desaci_4615.
Step 12: trans-Oct-2-enoyl-[acp] <=> Octanoyl-[acp]. Octanoyl-[acp] + NAD+ <=> trans-Oct-2-enoyl-[acp] + NADH + H+ (R04958, EC 1.3.1.9). Catalysed by enoyl-[acyl-carrier protein] reductase II: Desaci_3657.
Step 13: Octanoyl-[acp] + Malonyl-[acyl-carrier protein] <=> 3-Oxodecanoyl-[acp]. Octanoyl-[acp] + Malonyl-[acyl-carrier protein] <=> 3-Oxodecanoyl-[acp] + CO2 + Acyl-carrier protein (R04960, EC 2.3.1.179). Catalysed by 3-oxoacyl-[acyl-carrier-protein] synthase II: Desaci_3652.
Step 14: 3-Oxodecanoyl-[acp] <=> (3R)-3-Hydroxydecanoyl-[acyl-carrier protein]. (3R)-3-Hydroxydecanoyl-[acyl-carrier protein] + NADP+ <=> 3-Oxodecanoyl-[acp] + NADPH (R04534, EC 1.1.1.100). Catalysed by 3-oxoacyl-[acyl-carrier protein] reductase: Desaci_2370, Desaci_2606, Desaci_2711, Desaci_2719, Desaci_3655.
Step 15: (3R)-3-Hydroxydecanoyl-[acyl-carrier protein] <=> trans-Dec-2-enoyl-[acp]. (3R)-3-Hydroxydecanoyl-[acyl-carrier protein] <=> trans-Dec-2-enoyl-[acp] + H2O (R04535, EC 4.2.1.59). Catalysed by 3-hydroxyacyl-[acyl-carrier-protein] dehydratase: Desaci_4615.
Step 16: trans-Dec-2-enoyl-[acp] <=> Decanoyl-[acp]. Decanoyl-[acp] + NAD+ <=> trans-Dec-2-enoyl-[acp] + NADH + H+ (R04961, EC 1.3.1.9). Catalysed by enoyl-[acyl-carrier protein] reductase II: Desaci_3657.
Step 17: Decanoyl-[acp] + Malonyl-[acyl-carrier protein] <=> 3-Oxododecanoyl-[acp]. Decanoyl-[acp] + Malonyl-[acyl-carrier protein] <=> 3-Oxododecanoyl-[acp] + CO2 + Acyl-carrier protein (R04963, EC 2.3.1.179). Catalysed by 3-oxoacyl-[acyl-carrier-protein] synthase II: Desaci_3652.
Step 18: 3-Oxododecanoyl-[acp] <=> (3R)-3-Hydroxydodecanoyl-[acyl-carrier protein]. (3R)-3-Hydroxydodecanoyl-[acyl-carrier protein] + NADP+ <=> 3-Oxododecanoyl-[acp] + NADPH + H+ (R04964, EC 1.1.1.100). Catalysed by 3-oxoacyl-[acyl-carrier protein] reductase: Desaci_2370, Desaci_2606, Desaci_2711, Desaci_2719, Desaci_3655.
Step 19: (3R)-3-Hydroxydodecanoyl-[acyl-carrier protein] <=> trans-Dodec-2-enoyl-[acp]. (3R)-3-Hydroxydodecanoyl-[acyl-carrier protein] <=> trans-Dodec-2-enoyl-[acp] + H2O (R04965, EC 4.2.1.59). Catalysed by 3-hydroxyacyl-[acyl-carrier-protein] dehydratase: Desaci_4615.
Step 20: trans-Dodec-2-enoyl-[acp] <=> Dodecanoyl-[acyl-carrier protein]. Dodecanoyl-[acyl-carrier protein] + NAD+ <=> trans-Dodec-2-enoyl-[acp] + NADH + H+ (R04724, EC 1.3.1.9). Catalysed by enoyl-[acyl-carrier protein] reductase II: Desaci_3657.
Step 21: Dodecanoyl-[acyl-carrier protein] + Malonyl-[acyl-carrier protein] <=> 3-Oxotetradecanoyl-[acp]. Dodecanoyl-[acyl-carrier protein] + Malonyl-[acyl-carrier protein] <=> 3-Oxotetradecanoyl-[acp] + CO2 + Acyl-carrier protein (R04726, EC 2.3.1.179). Catalysed by 3-oxoacyl-[acyl-carrier-protein] synthase II: Desaci_3652.
Step 22: 3-Oxotetradecanoyl-[acp] <=> (3R)-3-Hydroxytetradecanoyl-[acyl-carrier protein]. (3R)-3-Hydroxytetradecanoyl-[acyl-carrier protein] + NADP+ <=> 3-Oxotetradecanoyl-[acp] + NADPH + H+ (R04566, EC 1.1.1.100). Catalysed by 3-oxoacyl-[acyl-carrier protein] reductase: Desaci_2370, Desaci_2606, Desaci_2711, Desaci_2719, Desaci_3655.
Step 23: (3R)-3-Hydroxytetradecanoyl-[acyl-carrier protein] <=> trans-Tetradec-2-enoyl-[acp]. (3R)-3-Hydroxytetradecanoyl-[acyl-carrier protein] <=> trans-Tetradec-2-enoyl-[acp] + H2O (R04568, EC 4.2.1.59). Catalysed by 3-hydroxyacyl-[acyl-carrier-protein] dehydratase: Desaci_4615.
Step 24: trans-Tetradec-2-enoyl-[acp] <=> Tetradecanoyl-[acp]. Tetradecanoyl-[acp] + NAD+ <=> trans-Tetradec-2-enoyl-[acp] + NADH + H+ (R04966, EC 1.3.1.9). Catalysed by enoyl-[acyl-carrier protein] reductase II: Desaci_3657.
Step 25: Tetradecanoyl-[acp] + Malonyl-[acyl-carrier protein] <=> 3-Oxohexadecanoyl-[acp]. Tetradecanoyl-[acp] + Malonyl-[acyl-carrier protein] <=> 3-Oxohexadecanoyl-[acp] + CO2 + Acyl-carrier protein (R04968, EC 2.3.1.179). Catalysed by 3-oxoacyl-[acyl-carrier-protein] synthase II: Desaci_3652.
Step 26: 3-Oxohexadecanoyl-[acp] <=> (3R)-3-Hydroxypalmitoyl-[acyl-carrier protein]. (3R)-3-Hydroxypalmitoyl-[acyl-carrier protein] + NADP+ <=> 3-Oxohexadecanoyl-[acp] + NADPH + H+ (R04543, EC 1.1.1.100). Catalysed by 3-oxoacyl-[acyl-carrier protein] reductase: Desaci_2370, Desaci_2606, Desaci_2711, Desaci_2719, Desaci_3655.
Step 27: (3R)-3-Hydroxypalmitoyl-[acyl-carrier protein] <=> trans-Hexadec-2-enoyl-[acp]. (3R)-3-Hydroxypalmitoyl-[acyl-carrier protein] <=> trans-Hexadec-2-enoyl-[acp] + H2O (R04544, EC 4.2.1.59). Catalysed by 3-hydroxyacyl-[acyl-carrier-protein] dehydratase: Desaci_4615.
Step 28: trans-Hexadec-2-enoyl-[acp] <=> Hexadecanoyl-[acp]. Hexadecanoyl-[acp] + NAD+ <=> trans-Hexadec-2-enoyl-[acp] + NADH + H+ (R04969, EC 1.3.1.9). Catalysed by enoyl-[acyl-carrier protein] reductase II: Desaci_3657.

Reaction sequence 2:
Step 1: Pyruvate <=> (S)-2-Acetolactate. (S)-2-Acetolactate + CO2 <=> 2 Pyruvate (R00226, EC 2.2.1.6). Catalysed by acetolactate synthase I/II/III large subunit: Desaci_1125, Desaci_3254; acetolactate synthase I/III small subunit: Desaci_1126, Desaci_3253.
Step 2: (S)-2-Acetolactate <=> 3-Hydroxy-3-methyl-2-oxobutanoic acid (R05071, EC 1.1.1.86). Catalysed by ketol-acid reductoisomerase: Desaci_3252.
Step 3: 3-Hydroxy-3-methyl-2-oxobutanoic acid => (R)-2,3-Dihydroxy-3-methylbutanoate. (R)-2,3-Dihydroxy-3-methylbutanoate + NADP+ <=> 3-Hydroxy-3-methyl-2-oxobutanoic acid + NADPH + H+ (R04440, EC 1.1.1.86). Catalysed by ketol-acid reductoisomerase: Desaci_3252.
  Alternative to steps 2-3: (S)-2-Acetolactate => (R)-2,3-Dihydroxy-3-methylbutanoate. (R)-2,3-Dihydroxy-3-methylbutanoate + NADP+ <=> (S)-2-Acetolactate + NADPH + H+ (R04439, EC 1.1.1.86). Catalysed by ketol-acid reductoisomerase: Desaci_3252.
Step 4: (R)-2,3-Dihydroxy-3-methylbutanoate <=> 3-Methyl-2-oxobutanoic acid. (R)-2,3-Dihydroxy-3-methylbutanoate <=> 3-Methyl-2-oxobutanoic acid + H2O (R04441, EC 4.2.1.9). Catalysed by dihydroxy-acid dehydratase: Desaci_0757.
Step 5: 3-Methyl-2-oxobutanoic acid <=> L-Valine. L-Valine + 2-Oxoglutarate <=> 3-Methyl-2-oxobutanoic acid + L-Glutamate (R01214, EC 2.6.1.42). Catalysed by branched-chain amino acid aminotransferase: Desaci_3255.
Step 6: New starting compound: 2-Oxobutanoate <=> (S)-2-Aceto-2-hydroxybutanoate. Pyruvate + 2-Oxobutanoate <=> (S)-2-Aceto-2-hydroxybutanoate + CO2 (R08648, EC 2.2.1.6). Catalysed by acetolactate synthase I/II/III large subunit: Desaci_1125, Desaci_3254; acetolactate synthase I/III small subunit: Desaci_1126, Desaci_3253.
Step 7: (S)-2-Aceto-2-hydroxybutanoate <=> (R)-3-Hydroxy-3-methyl-2-oxopentanoate (R05069, EC 1.1.1.86). Catalysed by ketol-acid reductoisomerase: Desaci_3252.
Step 8: (R)-3-Hydroxy-3-methyl-2-oxopentanoate => (R)-2,3-Dihydroxy-3-methylpentanoate. (R)-2,3-Dihydroxy-3-methylpentanoate + NADP+ <=> (R)-3-Hydroxy-3-methyl-2-oxopentanoate + NADPH + H+ (R05068, EC 1.1.1.86). Catalysed by ketol-acid reductoisomerase: Desaci_3252.
Step 9: (R)-2,3-Dihydroxy-3-methylpentanoate <=> (S)-3-Methyl-2-oxopentanoic acid. (R)-2,3-Dihydroxy-3-methylpentanoate <=> (S)-3-Methyl-2-oxopentanoic acid + H2O (R05070, EC 4.2.1.9). Catalysed by dihydroxy-acid dehydratase: Desaci_0757.
Step 10: (S)-3-Methyl-2-oxopentanoic acid <=> L-Isoleucine. L-Isoleucine + 2-Oxoglutarate <=> (S)-3-Methyl-2-oxopentanoic acid + L-Glutamate (R02199, EC 2.6.1.42). Catalysed by branched-chain amino acid aminotransferase: Desaci_3255.

Reaction sequence 3:
Step 1: 5-Phospho-alpha-D-ribose 1-diphosphate <=> 1-(5-Phospho-D-ribosyl)-ATP. 1-(5-Phospho-D-ribosyl)-ATP + Diphosphate <=> ATP + 5-Phospho-alpha-D-ribose 1-diphosphate (R01071, EC 2.4.2.17). Catalysed by ATP phosphoribosyltransferase: Desaci_0928; ATP phosphoribosyltransferase regulatory subunit: Desaci_0926.
Step 2: 1-(5-Phospho-D-ribosyl)-ATP <=> Phosphoribosyl-AMP. 1-(5-Phospho-D-ribosyl)-ATP + H2O <=> Phosphoribosyl-AMP + Diphosphate (R04035, EC 3.6.1.31). Catalysed by phosphoribosyl-AMP cyclohydrolase / phosphoribosyl-ATP pyrophosphohydrolase: Desaci_0935.
Step 3: Phosphoribosyl-AMP <=> 5-(5-Phospho-D-ribosylaminoformimino)-1-(5-phosphoribosyl)-imidazole-4-carboxamide. Phosphoribosyl-AMP + H2O <=> 5-(5-Phospho-D-ribosylaminoformimino)-1-(5-phosphoribosyl)-imidazole-4-carboxamide (R04037, EC 3.5.4.19). Catalysed by phosphoribosyl-AMP cyclohydrolase / phosphoribosyl-ATP pyrophosphohydrolase: Desaci_0935.
Step 4: 5-(5-Phospho-D-ribosylaminoformimino)-1-(5-phosphoribosyl)-imidazole-4-carboxamide <=> N-(5'-Phospho-D-1'-ribulosylformimino)-5-amino-1-(5''-phospho-D-ribosyl)-4-imidazolecarboxamide (R04640, EC 5.3.1.16). Catalysed by phosphoribosylformimino-5-aminoimidazole carboxamide ribotide isomerase: Desaci_0933.
Step 5: N-(5'-Phospho-D-1'-ribulosylformimino)-5-amino-1-(5''-phospho-D-ribosyl)-4-imidazolecarboxamide <=> D-erythro-1-(Imidazol-4-yl)glycerol 3-phosphate. N-(5'-Phospho-D-1'-ribulosylformimino)-5-amino-1-(5''-phospho-D-ribosyl)-4-imidazolecarboxamide + L-Glutamine <=> D-erythro-1-(Imidazol-4-yl)glycerol 3-phosphate + 1-(5'-Phosphoribosyl)-5-amino-4-imidazolecarboxamide + L-Glutamate (R04558, EC 4.3.2.10). Catalysed by imidazole glycerol-phosphate synthase subunit HisF: Desaci_0934; imidazole glycerol-phosphate synthase subunit HisH: Desaci_0932.
Step 6: D-erythro-1-(Imidazol-4-yl)glycerol 3-phosphate <=> 3-(Imidazol-4-yl)-2-oxopropyl phosphate. D-erythro-1-(Imidazol-4-yl)glycerol 3-phosphate <=> 3-(Imidazol-4-yl)-2-oxopropyl phosphate + H2O (R03457, EC 4.2.1.19). Catalysed by imidazoleglycerol-phosphate dehydratase: Desaci_0931.
Step 7: 3-(Imidazol-4-yl)-2-oxopropyl phosphate <=> L-Histidinol phosphate. L-Histidinol phosphate + 2-Oxoglutarate <=> 3-(Imidazol-4-yl)-2-oxopropyl phosphate + L-Glutamate (R03243, EC 2.6.1.9). Catalysed by histidinol-phosphate aminotransferase: Desaci_0930.
Step 8: L-Histidinol phosphate <=> L-Histidinol. L-Histidinol phosphate + H2O <=> L-Histidinol + Orthophosphate (R03013, EC 3.1.3.15). Catalysed by histidinol-phosphatase (PHP family): Desaci_3781.
Step 9: L-Histidinol <=> L-Histidinal. L-Histidinol + NAD+ <=> L-Histidinal + NADH + H+ (R03012, EC 1.1.1.23). Catalysed by histidinol dehydrogenase: Desaci_0929.
Step 10: L-Histidinal <=> L-Histidine. L-Histidinal + H2O + NAD+ <=> L-Histidine + NADH + H+ (R01163, EC 1.1.1.23). Catalysed by histidinol dehydrogenase: Desaci_0929.

Reaction sequence 4:
Step 1: alpha-D-Glucose <=> alpha-D-Glucose 6-phosphate. ATP + alpha-D-Glucose <=> ADP + alpha-D-Glucose 6-phosphate (R01786, EC 2.7.1.2). Catalysed by glucokinase: Desaci_1033.
Step 2: alpha-D-Glucose 6-phosphate <=> D-Fructose 6-phosphate (R13199, EC 5.3.1.9). Catalysed by glucose-6-phosphate isomerase: Desaci_3086.
Step 3: D-Fructose 6-phosphate <=> D-Fructose 1,6-bisphosphate. ATP + D-Fructose 6-phosphate <=> ADP + D-Fructose 1,6-bisphosphate (R00756, EC 2.7.1.11). Catalysed by 6-phosphofructokinase 1: Desaci_3087; ATP-dependent phosphofructokinase / diphosphate-dependent phosphofructokinase: Desaci_0927.
Step 4: D-Fructose 1,6-bisphosphate <=> Glycerone phosphate + D-Glyceraldehyde 3-phosphate (R01068, EC 4.1.2.13). Catalysed by fructose-bisphosphate aldolase, class II: Desaci_2756.
Step 5: Glycerone phosphate <=> D-Glyceraldehyde 3-phosphate. D-Glyceraldehyde 3-phosphate <=> Glycerone phosphate (R01015, EC 5.3.1.1). Catalysed by triosephosphate isomerase (TIM): Desaci_4573.
Step 6: D-Glyceraldehyde 3-phosphate <=> 3-Phospho-D-glyceroyl phosphate. D-Glyceraldehyde 3-phosphate + Orthophosphate + NAD+ <=> 3-Phospho-D-glyceroyl phosphate + NADH + H+ (R01061, EC 1.2.1.12). Catalysed by glyceraldehyde 3-phosphate dehydrogenase (phosphorylating): Desaci_2924.
Step 7: 3-Phospho-D-glyceroyl phosphate <=> 3-Phospho-D-glycerate. ATP + 3-Phospho-D-glycerate <=> ADP + 3-Phospho-D-glyceroyl phosphate (R01512, EC 2.7.2.3). Catalysed by phosphoglycerate kinase: Desaci_4574.
Step 8: 3-Phospho-D-glycerate <=> 2-Phospho-D-glycerate. 2-Phospho-D-glycerate <=> 3-Phospho-D-glycerate (R01518, EC 5.4.2.12). Catalysed by 2,3-bisphosphoglycerate-independent phosphoglycerate mutase: Desaci_4572.
Step 9: 2-Phospho-D-glycerate <=> Phosphoenolpyruvate. 2-Phospho-D-glycerate <=> Phosphoenolpyruvate + H2O (R00658, EC 4.2.1.11). Catalysed by enolase 1/2/3: Desaci_4571.
Step 10: Phosphoenolpyruvate <=> Pyruvate. ATP + Pyruvate <=> ADP + Phosphoenolpyruvate (R00200, EC 2.7.1.40). Catalysed by pyruvate kinase: Desaci_2923.

Reaction sequence 5:
Step 1: L-Aspartate <=> 4-Phospho-L-aspartate. ATP + L-Aspartate <=> ADP + 4-Phospho-L-aspartate (R00480, EC 2.7.2.4). Catalysed by aspartate kinase: Desaci_1157, Desaci_3527.
Step 2: 4-Phospho-L-aspartate <=> L-Aspartate 4-semialdehyde. L-Aspartate 4-semialdehyde + Orthophosphate + NADP+ <=> 4-Phospho-L-aspartate + NADPH + H+ (R02291, EC 1.2.1.11). Catalysed by aspartate-semialdehyde dehydrogenase: Desaci_3528.
Step 3: L-Aspartate 4-semialdehyde <=> (2S,4S)-4-Hydroxy-2,3,4,5-tetrahydrodipicolinate. L-Aspartate 4-semialdehyde + Pyruvate <=> (2S,4S)-4-Hydroxy-2,3,4,5-tetrahydrodipicolinate + H2O (R10147, EC 4.3.3.7). Catalysed by 4-hydroxy-tetrahydrodipicolinate synthase: Desaci_1902, Desaci_3526.
Step 4: (2S,4S)-4-Hydroxy-2,3,4,5-tetrahydrodipicolinate <=> 2,3,4,5-Tetrahydrodipicolinate. 2,3,4,5-Tetrahydrodipicolinate + NAD+ + H2O <=> (2S,4S)-4-Hydroxy-2,3,4,5-tetrahydrodipicolinate + NADH + H+ (R04198, EC 1.17.1.8). Catalysed by 4-hydroxy-tetrahydrodipicolinate reductase: Desaci_3531. Alternatively: 2,3,4,5-Tetrahydrodipicolinate + NADP+ + H2O <=> (2S,4S)-4-Hydroxy-2,3,4,5-tetrahydrodipicolinate + NADPH + H+ (R04199, EC 1.17.1.8). Catalysed by 4-hydroxy-tetrahydrodipicolinate reductase: Desaci_3531.
Step 5: 2,3,4,5-Tetrahydrodipicolinate <=> LL-2,6-Diaminoheptanedioate. LL-2,6-Diaminoheptanedioate + 2-Oxoglutarate <=> 2,3,4,5-Tetrahydrodipicolinate + L-Glutamate + H2O (R07613, EC 2.6.1.83). Catalysed by LL-diaminopimelate aminotransferase: Desaci_0766, Desaci_2203.
Step 6: LL-2,6-Diaminoheptanedioate <=> meso-2,6-Diaminoheptanedioate (R02735, EC 5.1.1.7). Catalysed by diaminopimelate epimerase: Desaci_3700.
Step 7: meso-2,6-Diaminoheptanedioate <=> L-Lysine. meso-2,6-Diaminoheptanedioate <=> L-Lysine + CO2 (R00451, EC 4.1.1.20). Catalysed by diaminopimelate decarboxylase: Desaci_3297.

Reaction sequence 6:
Step 1: CO2 <=> CO. CO + H2O + 2 Oxidized ferredoxin <=> CO2 + 2 Reduced ferredoxin + 2 H+ (R07157, EC 1.2.7.4). Catalysed by anaerobic carbon-monoxide dehydrogenase iron sulfur subunit: Desaci_0261; anaerobic carbon-monoxide dehydrogenase catalytic subunit: Desaci_0260, Desaci_0709, Desaci_2975.
Step 2: From the substrate of step 1: CO2 <=> Formate. Formate + NADP+ <=> CO2 + NADPH + H+ (R00134, EC 1.17.1.10). Catalysed by formate dehydrogenase (NADP+) alpha subunit: Desaci_0777.
Step 3: Formate + Tetrahydrofolate <=> 10-Formyltetrahydrofolate. Tetrahydrofolate + Formate + ATP <=> ADP + Orthophosphate + 10-Formyltetrahydrofolate (R00943, EC 6.3.4.3). Catalysed by formate--tetrahydrofolate ligase: Desaci_0075, Desaci_2786.
Step 4: 10-Formyltetrahydrofolate <=> 5,10-Methenyltetrahydrofolate. 5,10-Methenyltetrahydrofolate + H2O <=> 10-Formyltetrahydrofolate + H+ (R01655, EC 3.5.4.9). Catalysed by methylenetetrahydrofolate dehydrogenase (NADP+) / methenyltetrahydrofolate cyclohydrolase: Desaci_2520, Desaci_3339; methenyltetrahydrofolate cyclohydrolase: Desaci_3338, Desaci_4228.
Step 5: 5,10-Methenyltetrahydrofolate <=> 5,10-Methylenetetrahydrofolate. 5,10-Methylenetetrahydrofolate + NADP+ <=> 5,10-Methenyltetrahydrofolate + NADPH (R01220, EC 1.5.1.5). Catalysed by methylenetetrahydrofolate dehydrogenase (NADP+) / methenyltetrahydrofolate cyclohydrolase: Desaci_2520, Desaci_3339.
Step 6: 5,10-Methylenetetrahydrofolate <=> 5-Methyltetrahydrofolate. 5-Methyltetrahydrofolate + NAD+ <=> 5,10-Methylenetetrahydrofolate + NADH + H+ (R07168, EC 1.5.1.54). Catalysed by methylenetetrahydrofolate reductase (NADH): Desaci_2270, Desaci_2526.
Step 7: CO + 5-Methyltetrahydrofolate => Tetrahydrofolate + Acetyl-CoA. 5-Methyltetrahydrofolate + Co(I) corrinoid protein + H+ <=> Methyl-Co(III) corrinoid protein + Tetrahydrofolate (R02289, EC 2.1.1.258, 2.1.1.385). Catalysed by 5-methyltetrahydrofolate corrinoid/iron sulfur protein methyltransferase: Desaci_2790, Desaci_2831, Desaci_2969; [methyl-Co(III) methoxylated-aromatic-compound-specific corrinoid protein]---tetrahydrofolate methyltransferase: Desaci_1203. Then: Acetyl-CoA + Co(I) corrinoid protein + H+ <=> CO + Methyl-Co(III) corrinoid protein + CoA (R08433, EC 2.3.1.169). Catalysed by acetyl-CoA synthase: Desaci_2974. Alternatively: Tetrahydrofolate + Acetyl-CoA <=> 5-Methyltetrahydrofolate + CoA + CO (R10243, EC 2.1.1.258, 2.3.1.169). Catalysed by acetyl-CoA decarbonylase/synthase, CODH/ACS complex subunit delta: Desaci_2970; acetyl-CoA decarbonylase/synthase, CODH/ACS complex subunit gamma: Desaci_2973; acetyl-CoA synthase: Desaci_2974; 5-methyltetrahydrofolate corrinoid/iron sulfur protein methyltransferase: Desaci_2790, Desaci_2831, Desaci_2969.

Reaction sequence 7:
Step 1: D-Fructose 6-phosphate <=> D-Glucosamine 6-phosphate. L-Glutamine + D-Fructose 6-phosphate <=> L-Glutamate + D-Glucosamine 6-phosphate (R00768, EC 2.6.1.16). Catalysed by glutamine---fructose-6-phosphate transaminase (isomerizing): Desaci_0638.
Step 2: D-Glucosamine 6-phosphate <=> alpha-D-Glucosamine 1-phosphate. alpha-D-Glucosamine 1-phosphate <=> D-Glucosamine 6-phosphate (R02060, EC 5.4.2.10). Catalysed by phosphoglucosamine mutase: Desaci_0637.
Step 3: alpha-D-Glucosamine 1-phosphate <=> N-Acetyl-alpha-D-glucosamine 1-phosphate. Acetyl-CoA + alpha-D-Glucosamine 1-phosphate <=> CoA + N-Acetyl-alpha-D-glucosamine 1-phosphate (R05332, EC 2.3.1.157). Catalysed by bifunctional UDP-N-acetylglucosamine pyrophosphorylase / glucosamine-1-phosphate N-acetyltransferase: Desaci_0056.
Step 4: N-Acetyl-alpha-D-glucosamine 1-phosphate <=> UDP-N-acetyl-alpha-D-glucosamine. UTP + N-Acetyl-alpha-D-glucosamine 1-phosphate <=> Diphosphate + UDP-N-acetyl-alpha-D-glucosamine (R00416, EC 2.7.7.23). Catalysed by bifunctional UDP-N-acetylglucosamine pyrophosphorylase / glucosamine-1-phosphate N-acetyltransferase: Desaci_0056.
Step 5: UDP-N-acetyl-alpha-D-glucosamine <=> UDP-N-acetyl-3-(1-carboxyvinyl)-D-glucosamine. Phosphoenolpyruvate + UDP-N-acetyl-alpha-D-glucosamine <=> UDP-N-acetyl-3-(1-carboxyvinyl)-D-glucosamine + Orthophosphate (R00660, EC 2.5.1.7). Catalysed by UDP-N-acetylglucosamine 1-carboxyvinyltransferase: Desaci_3754, Desaci_4622.
Step 6: UDP-N-acetyl-3-(1-carboxyvinyl)-D-glucosamine <=> UDP-N-acetylmuramate. UDP-N-acetylmuramate + NAD+ <=> UDP-N-acetyl-3-(1-carboxyvinyl)-D-glucosamine + NADH + H+ (R03191, EC 1.3.1.98). Catalysed by UDP-N-acetylmuramate dehydrogenase: Desaci_3755. Alternatively: UDP-N-acetylmuramate + NADP+ <=> UDP-N-acetyl-3-(1-carboxyvinyl)-D-glucosamine + NADPH + H+ (R03192, EC 1.3.1.98). Catalysed by UDP-N-acetylmuramate dehydrogenase: Desaci_3755.

Reaction sequence 8:
Step 1: Chorismate <=> Anthranilate. Chorismate + Ammonia <=> Anthranilate + Pyruvate + H2O (R00985, EC 4.1.3.27). Catalysed by anthranilate synthase component I: Desaci_0847; anthranilate synthase component II: Desaci_0848. Alternatively: Chorismate + L-Glutamine <=> Anthranilate + Pyruvate + L-Glutamate (R00986, EC 4.1.3.27). Catalysed by anthranilate synthase component I: Desaci_0847; anthranilate synthase component II: Desaci_0848.
Step 2: Anthranilate <=> N-(5-Phospho-D-ribosyl)anthranilate. N-(5-Phospho-D-ribosyl)anthranilate + Diphosphate <=> Anthranilate + 5-Phospho-alpha-D-ribose 1-diphosphate (R01073, EC 2.4.2.18). Catalysed by anthranilate phosphoribosyltransferase: Desaci_0849.
Step 3: N-(5-Phospho-D-ribosyl)anthranilate <=> 1-(2-Carboxyphenylamino)-1-deoxy-D-ribulose 5-phosphate (R03509, EC 5.3.1.24). Catalysed by phosphoribosylanthranilate isomerase: Desaci_0851.
Step 4: 1-(2-Carboxyphenylamino)-1-deoxy-D-ribulose 5-phosphate <=> Indoleglycerol phosphate. 1-(2-Carboxyphenylamino)-1-deoxy-D-ribulose 5-phosphate <=> Indoleglycerol phosphate + CO2 + H2O (R03508, EC 4.1.1.48). Catalysed by indole-3-glycerol phosphate synthase: Desaci_0850.
Step 5: Indoleglycerol phosphate <=> L-Tryptophan. L-Serine + Indoleglycerol phosphate <=> L-Tryptophan + D-Glyceraldehyde 3-phosphate + H2O (R02722, EC 4.2.1.20). Catalysed by tryptophan synthase alpha chain: Desaci_0853; tryptophan synthase beta chain: Desaci_0852.

Reaction sequence 9:
Step 1: L-Aspartate <=> 4-Phospho-L-aspartate. Reaction R00480 (Desaci_1157, Desaci_3527), as in step 1 of reaction sequence 5.
Step 2: 4-Phospho-L-aspartate <=> L-Aspartate 4-semialdehyde. Reaction R02291 (Desaci_3528), as in step 2 of reaction sequence 5.
Step 3: L-Aspartate 4-semialdehyde <=> L-Homoserine. L-Homoserine + NAD+ <=> L-Aspartate 4-semialdehyde + NADH + H+ (R01773, EC 1.1.1.3). Catalysed by homoserine dehydrogenase: Desaci_3256. Alternatively: L-Homoserine + NADP+ <=> L-Aspartate 4-semialdehyde + NADPH + H+ (R01775, EC 1.1.1.3). Catalysed by homoserine dehydrogenase: Desaci_3256.
Step 4: L-Homoserine <=> O-Phospho-L-homoserine. ATP + L-Homoserine <=> ADP + O-Phospho-L-homoserine (R01771, EC 2.7.1.39). Catalysed by homoserine kinase: Desaci_3257.
Step 5: O-Phospho-L-homoserine <=> L-Threonine. O-Phospho-L-homoserine + H2O <=> L-Threonine + Orthophosphate (R01466, EC 4.2.3.1). Catalysed by threonine synthase: Desaci_2048, Desaci_3153.

Reaction sequence 10 (genes listed for only part of it):
Step 1: AMP <=> IMP. Reaction R00181. No gene is listed for this step.
Step 2: IMP <=> Inosine. IMP + H2O <=> Inosine + Orthophosphate (R01126, EC 3.1.3.5). Catalysed by 5'/3'-nucleotidase: Desaci_3065; 2',3'-cyclic-nucleotide 2'-phosphodiesterase / 3'-nucleotidase / 5'-nucleotidase: Desaci_2887.
Step 3: From the substrate of step 1: AMP <=> Adenosine. AMP + H2O <=> Adenosine + Orthophosphate (R00183, EC 3.1.3.5). Catalysed by 5'/3'-nucleotidase: Desaci_3065; 2',3'-cyclic-nucleotide 2'-phosphodiesterase / 3'-nucleotidase / 5'-nucleotidase: Desaci_2887.
Step 4: Adenosine <=> Inosine. Adenosine + H2O <=> Inosine + Ammonia (R01560, EC 3.5.4.4). Catalysed by purine-nucleoside/S-methyl-5'-thioadenosine phosphorylase / adenosine deaminase: Desaci_3745.
Step 5: Inosine <=> Hypoxanthine. Inosine + Orthophosphate <=> Hypoxanthine + alpha-D-Ribose 1-phosphate (R01863, EC 2.4.2.1). Catalysed by purine-nucleoside phosphorylase: Desaci_2372; purine-nucleoside/S-methyl-5'-thioadenosine phosphorylase / adenosine deaminase: Desaci_3745.
Step 6: Hypoxanthine <=> Xanthine. Hypoxanthine + NAD+ + H2O <=> Xanthine + NADH + H+ (R01768, EC 1.17.1.4). Catalysed by xanthine dehydrogenase molybdenum-binding subunit: Desaci_2041; xanthine dehydrogenase FAD-binding subunit: Desaci_2042; xanthine dehydrogenase iron-sulfur-binding subunit: Desaci_2043.
Step 7: Xanthine <=> Urate. Xanthine + NAD+ + H2O <=> Urate + NADH + H+ (R02103, EC 1.17.1.4). Catalysed by xanthine dehydrogenase molybdenum-binding subunit: Desaci_2041; xanthine dehydrogenase FAD-binding subunit: Desaci_2042; xanthine dehydrogenase iron-sulfur-binding subunit: Desaci_2043.

Reaction sequence 11:
Step 1: L-Glutamate <=> N-Acetyl-L-glutamate. Acetyl-CoA + L-Glutamate <=> CoA + N-Acetyl-L-glutamate (R00259, EC 2.3.1.1). Catalysed by amino-acid N-acetyltransferase: Desaci_3192; glutamate N-acetyltransferase / amino-acid N-acetyltransferase: Desaci_0529.
Step 2: N-Acetyl-L-glutamate <=> N-Acetyl-L-glutamate 5-phosphate. ATP + N-Acetyl-L-glutamate <=> ADP + N-Acetyl-L-glutamate 5-phosphate (R02649, EC 2.7.2.8). Catalysed by acetylglutamate kinase: Desaci_0530.
Step 3: N-Acetyl-L-glutamate 5-phosphate <=> N-Acetyl-L-glutamate 5-semialdehyde. N-Acetyl-L-glutamate 5-semialdehyde + Orthophosphate + NADP+ <=> N-Acetyl-L-glutamate 5-phosphate + NADPH + H+ (R03443, EC 1.2.1.38). Catalysed by N-acetyl-gamma-glutamyl-phosphate reductase: Desaci_0528.
Step 4: N-Acetyl-L-glutamate 5-semialdehyde <=> N-Acetylornithine. N-Acetylornithine + 2-Oxoglutarate <=> N-Acetyl-L-glutamate 5-semialdehyde + L-Glutamate (R02283, EC 2.6.1.11). Catalysed by acetylornithine/N-succinyldiaminopimelate aminotransferase: Desaci_0531.
Step 5: N-Acetylornithine <=> L-Ornithine. N-Acetylornithine + L-Glutamate <=> L-Ornithine + N-Acetyl-L-glutamate (R02282, EC 2.3.1.35). Catalysed by glutamate N-acetyltransferase / amino-acid N-acetyltransferase: Desaci_0529.

Reaction sequence 12:
Step 1: IMP <=> Xanthosine 5'-phosphate. IMP + NAD+ + H2O <=> Xanthosine 5'-phosphate + NADH + H+ (R01130, EC 1.1.1.205). Catalysed by IMP dehydrogenase: Desaci_0250, Desaci_3201.
Step 2: Xanthosine 5'-phosphate <=> GMP. ATP + Xanthosine 5'-phosphate + Ammonia <=> AMP + Diphosphate + GMP (R01230, EC 6.3.5.2). Catalysed by GMP synthase (glutamine-hydrolysing): Desaci_0857. Alternatively: ATP + Xanthosine 5'-phosphate + L-Glutamine + H2O <=> AMP + Diphosphate + GMP + L-Glutamate (R01231, EC 6.3.5.2). Catalysed by GMP synthase (glutamine-hydrolysing): Desaci_0857.
Step 3: GMP <=> GDP. ATP + GMP <=> ADP + GDP (R00332, EC 2.7.4.8). Catalysed by guanylate kinase: Desaci_3697.
Step 4: GDP <=> GTP. ATP + GDP <=> ADP + GTP (R00330, EC 2.7.4.6). Catalysed by nucleoside-diphosphate kinase: Desaci_0078.

Reaction sequence 13:
Step 1: UMP <=> UDP. ATP + UMP <=> ADP + UDP (R00158, EC 2.7.4.22). Catalysed by uridylate kinase: Desaci_3558.
Step 2: UDP <=> UTP. ATP + UDP <=> ADP + UTP (R00156, EC 2.7.4.6). Catalysed by nucleoside-diphosphate kinase: Desaci_0078.
Step 3: UTP <=> CTP. ATP + UTP + Ammonia <=> ADP + Orthophosphate + CTP (R00571, EC 6.3.4.2). Catalysed by CTP synthase: Desaci_4653. Alternatively: ATP + UTP + L-Glutamine + H2O <=> ADP + Orthophosphate + CTP + L-Glutamate (R00573, EC 6.3.4.2). Catalysed by CTP synthase: Desaci_4653.
Step 4: CTP <=> CDP. ATP + CDP <=> ADP + CTP (R00570, EC 2.7.4.6). Catalysed by nucleoside-diphosphate kinase: Desaci_0078.

Reaction sequence 14:
Step 1: D-Glucuronate <=> D-Fructuronate (R01482, EC 5.3.1.12). Catalysed by glucuronate isomerase: Desaci_1149.
Step 2: D-Fructuronate <=> D-Mannonate. D-Mannonate + NAD+ <=> D-Fructuronate + NADH + H+ (R02454, EC 1.1.1.57). Catalysed by fructuronate reductase: Desaci_1519.
Step 3: D-Mannonate <=> 2-Dehydro-3-deoxy-D-gluconate. D-Mannonate <=> 2-Dehydro-3-deoxy-D-gluconate + H2O (R05606, EC 4.2.1.8). Catalysed by mannonate dehydratase: Desaci_1516.
Step 4: 2-Dehydro-3-deoxy-D-gluconate <=> 2-Dehydro-3-deoxy-6-phospho-D-gluconate. ATP + 2-Dehydro-3-deoxy-D-gluconate <=> ADP + 2-Dehydro-3-deoxy-6-phospho-D-gluconate (R01541, EC 2.7.1.45). Catalysed by 2-dehydro-3-deoxygluconokinase: Desaci_1151.
Step 5: 2-Dehydro-3-deoxy-6-phospho-D-gluconate <=> Pyruvate + D-Glyceraldehyde 3-phosphate. 2-Dehydro-3-deoxy-6-phospho-D-gluconate <=> D-Glyceraldehyde 3-phosphate + Pyruvate (R05605, EC 4.1.2.14). Catalysed by 2-dehydro-3-deoxyphosphogluconate aldolase / (4S)-4-hydroxy-2-oxoglutarate aldolase: Desaci_1150.

Reaction sequence 15:
Step 1: L-Aspartate <=> Iminoaspartate. L-Aspartate + Oxygen <=> Iminoaspartate + Hydrogen peroxide (R00481, EC 1.4.3.16). Catalysed by L-aspartate oxidase: Desaci_1884.
Step 2: Iminoaspartate <=> Quinolinate. Quinolinate + 2 H2O + Orthophosphate <=> Iminoaspartate + Glycerone phosphate (R04292, EC 2.5.1.72). Catalysed by quinolinate synthase: Desaci_1882.

The pathway described above: Metabolic pathways - Desulfosporosinus acidiphilus
KEGG pathway dai01100
Class: Pathway map
